EMBL GEMs Mobiluncus curtisii ATCC 43063: Transport, extracellular
Organism: Mobiluncus curtisii ATCC 43063
23 reactions and 10 genes.
The model file names no subsystems; reactions are grouped by the subsystem or pathway that their identifiers have in BiGG, VMH, KEGG or MetaCyc, so a group may be only a fragment of its pathway.

reaction | equation | compartment | EC | gene rule | PMID
ACALDt: Acetaldehyde reversible transport | Acetaldehyde [extracellular space] <=> Acetaldehyde [cytosol] | several | - | none (spontaneous) | -
ACt2r: Acetate reversible transport via proton symport | Acetate [extracellular space] + H+ [extracellular space] <=> Acetate [cytosol] + H+ [cytosol] | several | - | - | -
ALAt2r: L alanine reversible transport via proton symport | L-Alanine [extracellular space] + H+ [extracellular space] <=> L-Alanine [cytosol] + H+ [cytosol] | several | - | HMPREF0573_RS00125 or HMPREF0573_RS00670 | -
ALAt4: Alanine-Sodium symporter | L-Alanine [extracellular space] + Sodium [extracellular space] => L-Alanine [cytosol] + Sodium [cytosol] | several | - | HMPREF0573_RS00670 | -
CO2t: CO2 transporter via diffusion | CO2 [extracellular space] <=> CO2 [cytosol] | several | - | none (spontaneous) | -
D_LACt2: D lactate transport via proton symport | H+ [extracellular space] + D-Lactate [extracellular space] <=> H+ [cytosol] + D-Lactate [cytosol] | several | - | - | -
DRIBabc: Deoxyribose transport via ABC system | ATP [cytosol] + H2O [cytosol] + Deoxyribose [extracellular space] => ADP [cytosol] + H+ [cytosol] + Phosphate [cytosol] + Deoxyribose [cytosol] | several | - | - | -
ETHAt: Ethanolamine transport via diffusion  extracellular | Ethanolamine [extracellular space] <=> Ethanolamine [cytosol] | several | - | - | -
GLYt2r: Glycine reversible transport via proton symport | Glycine [extracellular space] + H+ [extracellular space] <=> Glycine [cytosol] + H+ [cytosol] | several | - | HMPREF0573_RS00670 | -
GUAt2r: Guanine reversible transport via proton symport | Guanine [extracellular space] + H+ [extracellular space] => Guanine [cytosol] + H+ [cytosol] | several | - | HMPREF0573_RS02445 | -
H2Ot: H2O transport via diffusion | H2O [extracellular space] <=> H2O [cytosol] | several | - | none (spontaneous) | -
H2St | Hydrogen sulfide [extracellular space] <=> Hydrogen sulfide [cytosol] | several | - | none (spontaneous) | -
HXANt2r: Hypoxanthine reversible transport via proton symport | H+ [extracellular space] + Hypoxanthine [extracellular space] => H+ [cytosol] + Hypoxanthine [cytosol] | several | - | HMPREF0573_RS02445 | -
INDOLEt2r: Indole transport via proton symport, reversible | H+ [extracellular space] + Indole [extracellular space] <=> H+ [cytosol] + Indole [cytosol] | several | - | - | -
Kt2r: Potassium reversible transport  via proton symport | H+ [extracellular space] + Potassium [extracellular space] => H+ [cytosol] + Potassium [cytosol] | several | - | HMPREF0573_RS02715 or (HMPREF0573_RS06720 and HMPREF0573_RS02725) | -
LYSt5r: LYStiDF | L-Lysine [extracellular space] <=> L-Lysine [cytosol] | several | - | - | -
NH4t: Ammonia reversible transport | Ammonium [extracellular space] <=> Ammonium [cytosol] | several | - | none (spontaneous) | -
O2t: O2 transport  diffusion | O2 [extracellular space] <=> O2 [cytosol] | several | - | none (spontaneous) | -
PIt2r: Phosphate reversible transport via symport | H+ [extracellular space] + Phosphate [extracellular space] <=> H+ [cytosol] + Phosphate [cytosol] | several | - | HMPREF0573_RS03530 or HMPREF0573_RS02110 | -
PNTOt2: Pantothenate reversible transport via proton symport | H+ [extracellular space] + (R)-Pantothenate [extracellular space] <=> H+ [cytosol] + (R)-Pantothenate [cytosol] | several | - | - | -
PROt2r: L proline reversible transport via proton symport | H+ [extracellular space] + L-Proline [extracellular space] <=> H+ [cytosol] + L-Proline [cytosol] | several | - | HMPREF0573_RS01350 or putP | -
PROt4: Na+/Proline-L symporter | Sodium [extracellular space] + L-Proline [extracellular space] => Sodium [cytosol] + L-Proline [cytosol] | several | - | putP | -
THMt2: Thiamine transport in via proton symport | H+ [extracellular space] + Thiamin [extracellular space] => H+ [cytosol] + Thiamin [cytosol] | several | - | - | -